One subsystem of AGORA2 Escherichia coli 99 0672, a genome-scale metabolic model of Escherichia coli 99 0672, version 2.01: 184 reactions and 5 genes (part 1 of 2).

- 1-hydroxy S-ibuprofen-glucuronide + H2O → 1-hydroxy S-ibuprofen + D-glucuronate + H+ in the cytosol. 1-hydroxy S-ibuprofen beta-glucuronidase, encoded by 1005421.3.2099_56.peg or 1005421.3.2100_56.peg.
- 1-OH-midazolam-glucuronide + H2O → 1-OH-midazolam + D-glucuronate in the cytosol. 1-OH-midazolam-glucuronide beta-glucuronidase, encoded by 1005421.3.2099_56.peg or 1005421.3.2100_56.peg.
- 2-hydroxy-atorvastatin-acyl-glucuronide + H2O → 2-hydroxy-atorvastatin-acid / ortho-hydroxy-atorvastatin acid + D-glucuronate + H+ in the cytosol. 2-hydroxy-atorvastatin-acyl-glucuronide beta-glucuronidase, encoded by 1005421.3.2099_56.peg or 1005421.3.2100_56.peg.
- 2-hydroxy-atorvastatin-lactone-glucuronide + H2O → 2-hydroxy-atorvastatin-lactone / ortho-hydroxy-atorvastatin lactone + D-glucuronate in the cytosol. 2-hydroxy-atorvastatin-lactone-glucuronide beta-glucuronidase, encoded by 1005421.3.2099_56.peg or 1005421.3.2100_56.peg.
- 2-hydroxy S-ibuprofen-glucuronide + H2O → 2-hydroxy-S-ibuprofen + D-glucuronate + H+ in the cytosol. 2-hydroxy-S-ibuprofen beta-glucuronidase, encoded by 1005421.3.2099_56.peg or 1005421.3.2100_56.peg.
- 2-Hydroxy Carbamazepine Glucuronide + H2O → 2-Hydroxycarbamazepine + D-glucuronate in the cytosol. 2-Hydroxy Carbamazepine Glucuronide beta-glucuronidase, encoded by 1005421.3.2099_56.peg or 1005421.3.2100_56.peg.
- 2-Hydroxymetronidazole Glucuronide + H2O → 2-Hydroxymetronidazole + D-glucuronate in the cytosol. 2-Hydroxymetronidazole Glucuronide beta-glucuronidase, encoded by 1005421.3.2099_56.peg or 1005421.3.2100_56.peg.
- 3-hydroxy S-ibuprofen-glucuronide + H2O → 3-hydroxy S-ibuprofen + D-glucuronate + H+ in the cytosol. 3-hydroxy S-ibuprofen beta-glucuronidase, encoded by 1005421.3.2099_56.peg or 1005421.3.2100_56.peg.
- 3-Hydroxy Carbamazepine Glucuronide + H2O → 3-Hydroxycarbamazepine + D-glucuronate in the cytosol. 3-Hydroxy Carbamazepine Glucuronide beta-glucuronidase, encoded by 1005421.3.2099_56.peg or 1005421.3.2100_56.peg.
- 3-Hydroxydesloratadine Glucuronide + H2O → 3-Hydroxydesloratadine + D-glucuronate in the cytosol. 3-Hydroxydesloratadine Glucuronide beta-glucuronidase, encoded by 1005421.3.2099_56.peg or 1005421.3.2100_56.peg.
- 3-Hydroxy N-Desethylamiodarone Glucuronide (3-Hydroxy_MDEA_Glc) (M15) + H2O → 3-Hydroxy N-Desethylamiodarone (3-Hydroxy_MDEA) (M8) + D-glucuronate in the cytosol. 3-Hydroxy N-Desethylamiodarone Glucuronide (3-Hydroxy_MDEA_Glc) (M15) beta-glucuronidase, encoded by 1005421.3.2099_56.peg or 1005421.3.2100_56.peg.
- 3-Hydroxymorphinan O-Glucuronide + H2O → 3-Hydroxymorphinan + D-glucuronate in the cytosol. 3-Hydroxymorphinan O-Glucuronide beta-glucuronidase, encoded by 1005421.3.2099_56.peg or 1005421.3.2100_56.peg.
- 4-Dehydroxytempol 1-O-Glucuronide + H2O → 4-Dehydroxytempol + D-glucuronate + H+ in the cytosol. 4-Dehydroxytempol 1-O-Glucuronide beta-glucuronidase, encoded by 1005421.3.2099_56.peg or 1005421.3.2100_56.peg.
- 4-OH-midazolam-glucuronide + H2O → 4-OH-midazolam + D-glucuronate in the cytosol. 4-OH-midazolam-glucuronide beta-glucuronidase, encoded by 1005421.3.2099_56.peg or 1005421.3.2100_56.peg.
- 4-Hydroxydiclofenac Glucuronide + H2O → 4-Hydroxydiclofenac + D-glucuronate + H+ in the cytosol. 4-Hydroxydiclofenac Glucuronide beta-glucuronidase, encoded by 1005421.3.2099_56.peg or 1005421.3.2100_56.peg.
- 4-Hydroxybenzyl Ketoprofen Glucuronide + H2O → 4-Hydroxybenzyl Ketoprofen + D-glucuronate + H+ in the cytosol. 4-Hydroxybenzyl Ketoprofen Glucuronide beta-glucuronidase, encoded by 1005421.3.2099_56.peg or 1005421.3.2100_56.peg.
- 4-Hydroxy Levamisole Glucuronide + H2O → 4-Hydroxy Levamisole (M1) + D-glucuronate in the cytosol. 4-Hydroxy Levamisole Glucuronide beta-glucuronidase, encoded by 1005421.3.2099_56.peg or 1005421.3.2100_56.peg.
- 4-Hydroxymethamphetamine Glucuronide + H2O → 4-Hydroxymethamphetamine + D-glucuronate + H+ in the cytosol. 4-Hydroxymethamphetamine Glucuronide beta-glucuronidase, encoded by 1005421.3.2099_56.peg or 1005421.3.2100_56.peg.
- 4-Hydroxypropranolol Glucuronide + H2O → 4-Hydroxypropanolol + D-glucuronate in the cytosol. 4-Hydroxypropranolol Glucuronide beta-glucuronidase, encoded by 1005421.3.2099_56.peg or 1005421.3.2100_56.peg.
- 4-Hydroxy Triazolam Glucuronide + H2O → 4-Hydroxytriazolam + D-glucuronate in the cytosol. 4-Hydroxy Triazolam Glucuronide beta-glucuronidase, encoded by 1005421.3.2099_56.peg or 1005421.3.2100_56.peg.
- 4-Hydroxyvoriconazole Glucuronide + H2O → 4-Hydroxyvoriconazole + D-glucuronate + H+ in the cytosol. 4-Hydroxyvoriconazole Glucuronide beta-glucuronidase, encoded by 1005421.3.2099_56.peg or 1005421.3.2100_56.peg.
- 5-hydroxy-fluvastatin-glucuronide + H2O → 5-hydroxy-fluvastatin + D-glucuronate in the cytosol. 5-hydroxy-fluvastatin-glucuronide beta-glucuronidase, encoded by 1005421.3.2099_56.peg or 1005421.3.2100_56.peg.
- 5-Hydroxy-Sulfapyridine-O-Glucuronide + H2O → 5-Hydroxy-Sulfapyridine + D-glucuronate + H+ in the cytosol. 5-Hydroxy-Sulfapyridine-O-Glucuronide beta-glucuronidase, encoded by 1005421.3.2099_56.peg or 1005421.3.2100_56.peg.
- 6-beta-OH-gliclazide-glucuronide + H2O → 6-beta-OH-gliclazide + D-glucuronate in the cytosol. 6-beta-OH-gliclazide-glucuronide beta-glucuronidase, encoded by 1005421.3.2099_56.peg or 1005421.3.2100_56.peg.
- 6-hydroxy-fluvastatin-glucuronide + H2O → 6-hydroxy-fluvastatin + D-glucuronate in the cytosol. 6-hydroxy-fluvastatin-glucuronide beta-glucuronidase, encoded by 1005421.3.2099_56.peg or 1005421.3.2100_56.peg.
- 7-beta-OH-gliclazide-glucuronide + H2O → 7-beta-OH-gliclazide + D-glucuronate in the cytosol. 7-beta-OH-gliclazide beta-glucuronidase, encoded by 1005421.3.2099_56.peg or 1005421.3.2100_56.peg.
- 7-hydroxy-Efavirenz Glucuronide + H2O → 7-hydroxy-Efavirenz + D-glucuronate + H+ in the cytosol. 7-hydroxy-Efavirenz Glucuronide beta-glucuronidase, encoded by 1005421.3.2099_56.peg or 1005421.3.2100_56.peg.
- 8,14-Dihydroxyefavirenz Glucuronide + H2O → 8,14-Dihydroxyefavirenz + D-glucuronate + H+ in the cytosol. 8 14-Dihydroxyefavirenz Glucuronide beta-glucuronidase, encoded by 1005421.3.2099_56.peg or 1005421.3.2100_56.peg.
- 8-hydroxy-Efavirenz Glucuronide + H2O → 8-hydroxy-Efavirenz + D-glucuronate + H+ in the cytosol. 8-hydroxy-Efavirenz Glucuronide beta-glucuronidase, encoded by 1005421.3.2099_56.peg or 1005421.3.2100_56.peg.
- 5-Aminosalicylic Acid (Mesalamine) + Acetyl-CoA → N-Acetyl-5-Aminosalicylic Acid + CoA in the cytosol. 5-aminosalicylic acid acetylation, encoded by 1005421.3.1936_48.peg or 1005421.3.1937_48.peg.
- Acetaminophen glucuronide + H2O → acetaminophen/ paracetamol + D-glucuronate in the cytosol. Acetaminophen glucuronide beta-glucuronidase, encoded by 1005421.3.2099_56.peg or 1005421.3.2100_56.peg.
- Acetaminophen Glucuronide + H2O → acetaminophen/ paracetamol + D-glucuronate in the cytosol. Acetaminophen Glucuronide beta-glucuronidase, encoded by 1005421.3.2099_56.peg or 1005421.3.2100_56.peg.
- Acetyl 4-Aminobenzoylglycine Glucuronide + H2O → Acetyl 4-Aminobenzoylglycine + D-glucuronate in the cytosol. Acetyl 4-Aminobenzoylglycine Glucuronide beta-glucuronidase, encoded by 1005421.3.2099_56.peg or 1005421.3.2100_56.peg.
- O2 [periplasm] + R788 (Fostamatinib) [periplasm] → CO2 [periplasm] + H+ [cytosol] + phosphate [cytosol] + R406 [periplasm]. Glycerone Phosphate Phosphohydrolase (Fostamatinib), periplasmatic, no gene assigned.
- 4-Hydroxyalprazolam Glucuronide + H2O → 4-Hydroxyalprazolam + D-glucuronate in the cytosol. 4-Hydroxyalprazolam Glucuronide beta-glucuronidase, encoded by 1005421.3.2099_56.peg or 1005421.3.2100_56.peg.
- Alpha-Hydroxyalprazolam Glucuronide + H2O → Alpha-Hydroxyalprazolam + D-glucuronate in the cytosol. Alpha-Hydroxyalprazolam Glucuronide beta-glucuronidase, encoded by 1005421.3.2099_56.peg or 1005421.3.2100_56.peg.
- Desmethylalfentanil Glucuronide (AM14 Glucuronide) + H2O → Desmethylalfentanil (AM14) + D-glucuronate + H+ in the cytosol. Desmethylalfentanil Glucuronide (AM14 Glucuronide) beta-glucuronidase, encoded by 1005421.3.2099_56.peg or 1005421.3.2100_56.peg.
- AM1c-glucuronide (cyclosporine) + H2O → AM1c (cyclosporine) + D-glucuronate in the cytosol. AM1c-glucuronide (cyclosporine) beta-glucuronidase, encoded by 1005421.3.2099_56.peg or 1005421.3.2100_56.peg.
- N-(4-Hydroxyphenyl)Propanamide Glucuronide (AM5 Glucuronide) + H2O → N-(4-Hydroxyphenyl)Propanamide (AM5) + D-glucuronate + H+ in the cytosol. N-(4-Hydroxyphenyl)Propanamide Glucuronide (AM5 Glucuronide) beta-glucuronidase, encoded by 1005421.3.2099_56.peg or 1005421.3.2100_56.peg.
- Desmethylnoralfentanil Glucuronide (AM6 Glucuronide) + H2O → Desmethylnoralfentanil (AM6) + D-glucuronate + H+ in the cytosol. Desmethylnoralfentanil Glucuronide (AM6 Glucuronide) beta-glucuronidase, encoded by 1005421.3.2099_56.peg or 1005421.3.2100_56.peg.
- Carboxylamiodarone Glucuronide (M19) + H2O → Carboxylamiodarone (M12) + D-glucuronate + H+ in the cytosol. Carboxylamiodarone Glucuronide (M19) beta-glucuronidase, encoded by 1005421.3.2099_56.peg or 1005421.3.2100_56.peg.
- Amiodarone Glucuronide (M16) + H2O → Amiodarone + D-glucuronate + H+ in the cytosol. Amiodarone Glucuronide (M16) beta-glucuronidase, encoded by 1005421.3.2099_56.peg or 1005421.3.2100_56.peg.
- Amantadine M6 Glucuronide + H2O → Oxidation Product Of M3 M6 + D-glucuronate in the cytosol. Amantadine M6 Glucuronide beta-glucuronidase, encoded by 1005421.3.2099_56.peg or 1005421.3.2100_56.peg.
- 4-Aminobenzoylglycine Glucuronide + H2O → 4-Aminobenzoylglycine + D-glucuronate in the cytosol. 4-Aminobenzoylglycine Glucuronide beta-glucuronidase, encoded by 1005421.3.2099_56.peg or 1005421.3.2100_56.peg.
- atorvastatin-acyl-glucuronide / G2 → atorvastatin-lactone + D-glucuronate in the cytosol. atorvastatin-acyl-glucuronide / G2 beta-glucuronidase, encoded by 1005421.3.2099_56.peg or 1005421.3.2100_56.peg.
- atorvastatin-ether-glucuronide -G1 + 2 H2O → atorvastatin-acid + 2 D-glucuronate in the cytosol. atorvastatin-ether-glucuronide -G1 beta-glucuronidase, encoded by 1005421.3.2099_56.peg or 1005421.3.2100_56.peg.
- atorvastatin-lactone-ether-glucuronide / G3 + H2O → atorvastatin-lactone + D-glucuronate in the cytosol. atorvastatin-lactone-ether-glucuronide / G3 beta-glucuronidase, encoded by 1005421.3.2099_56.peg or 1005421.3.2100_56.peg.
- Bis-(P-Hydroxy-Phenyl)-Pyridyl-2-Methane Glucuronide + H2O → (Bis-(P-Hydroxyphenyl)-Pyridyl-2-Methane + D-glucuronate + H+ in the cytosol. Bis-(P-Hydroxy-Phenyl)-Pyridyl-2-Methane Glucuronide beta-glucuronidase, encoded by 1005421.3.2099_56.peg or 1005421.3.2100_56.peg.
- BILR M10 + H2O → BILR 355 + D-glucuronate + H+ in the cytosol. BILR M10 beta-glucuronidase, encoded by 1005421.3.2099_56.peg or 1005421.3.2100_56.peg.
- BILR M12 + H2O → BILR M7 + D-glucuronate + H+ in the cytosol. BILR M12 beta-glucuronidase, encoded by 1005421.3.2099_56.peg or 1005421.3.2100_56.peg.
- BILR M15 + H2O → BILR M14 + D-glucuronate + H+ in the cytosol. BILR M15 beta-glucuronidase, encoded by 1005421.3.2099_56.peg or 1005421.3.2100_56.peg.
- BILR M16 + H2O → BILR 355 + D-glucuronate + H+ in the cytosol. BILR M16 beta-glucuronidase, encoded by 1005421.3.2099_56.peg or 1005421.3.2100_56.peg.
- Bosentan Glucuronide + H2O → Bosentan + D-glucuronate + H+ in the cytosol. Bosentan Glucuronide beta-glucuronidase, encoded by 1005421.3.2099_56.peg or 1005421.3.2100_56.peg.
- Benzoic Acid Glucuronide + H2O → benzoate + D-glucuronate + H+ in the cytosol. Benzoic Acid Glucuronide beta-glucuronidase, encoded by 1005421.3.2099_56.peg or 1005421.3.2100_56.peg.
- Chloramphenicol [periplasm] + H+ [cytosol] + NADPH [cytosol] ⇌ H2O [cytosol] + NADP+ [cytosol] + Nitrosochloramphenicol [periplasm]. Chloramphenicol Microbiota nitroreduction, periplasmatic, no gene assigned.
- S-carboxy ibuprofen glucuronide + H2O → S-carboxy ibuprofen + D-glucuronate + H+ in the cytosol. S-carboxy ibuprofen beta-glucuronidase, encoded by 1005421.3.2099_56.peg or 1005421.3.2100_56.peg.
- Carbamazepine Glucuronide + H2O → Carbamazepine + D-glucuronate in the cytosol. Carbamazepine Glucuronide beta-glucuronidase, encoded by 1005421.3.2099_56.peg or 1005421.3.2100_56.peg.
- 4 H+ [cytosol] + 0.5 O2 [cytosol] + Ubiquinol-8 [cytosol] → H2O [cytosol] + 4 H+ [periplasm] + Ubiquinone-8 [cytosol]. Cytochrome Cbb3 oxidase (Ubiquinol), periplasmatic, no gene assigned.
- CD6168 Glucuronide + H2O → CD6168 + D-glucuronate + 2 H+ in the cytosol. CD6168 Glucuronide beta-glucuronidase, encoded by 1005421.3.2099_56.peg or 1005421.3.2100_56.peg.
- Chloramphenicol 3-Glucuronide + H2O → Chloramphenicol + D-glucuronate in the cytosol. Chloramphenicol 3-Glucuronide beta-glucuronidase, encoded by 1005421.3.2099_56.peg or 1005421.3.2100_56.peg.
- Carboxycelecoxib Glucuronide + H2O → Carboxycelecoxib + D-glucuronate + H+ in the cytosol. Carboxycelecoxib Glucuronide beta-glucuronidase, encoded by 1005421.3.2099_56.peg or 1005421.3.2100_56.peg.
- Celecoxib Glucuronide + H2O → Celecoxib + D-glucuronate in the cytosol. Celecoxib Glucuronide beta-glucuronidase, encoded by 1005421.3.2099_56.peg or 1005421.3.2100_56.peg.
- Clopidogrel Acyl-Beta-D-Glucuronide + H2O → Clopidogrel Carboxylic Acid + D-glucuronate in the cytosol. Clopidogrel Acyl-Beta-D-Glucuronide beta-glucuronidase, encoded by 1005421.3.2099_56.peg or 1005421.3.2100_56.peg.
- cerivastatin-M1-glucuronide + H2O → cerivastatin-M1 + D-glucuronate in the cytosol. cerivastatin-M1-glucuronide beta-glucuronidase, encoded by 1005421.3.2099_56.peg or 1005421.3.2100_56.peg.
- cerivastatin-M23-glucuronide + H2O → cerivastatin-M23 + D-glucuronate in the cytosol. cerivastatin-M23-glucuronide beta-glucuronidase, encoded by 1005421.3.2099_56.peg or 1005421.3.2100_56.peg.
- Clonazepam [periplasm] + 3 H+ [cytosol] + 3 NADPH [cytosol] ⇌ 7-Aminoclonazepam [periplasm] + 2 H2O [cytosol] + 3 NADP+ [cytosol]. Clonazepam Microbiota nitroreduction, periplasmatic, no gene assigned.
- Deaminated Amiodarone Glucuronide (M14) + H2O → Deaminated Amiodarone (M5) + D-glucuronate in the cytosol. Deaminated Amiodarone Glucuronide (M14) beta-glucuronidase, encoded by 1005421.3.2099_56.peg or 1005421.3.2100_56.peg.
- Diclofenac Acyl Glucuronide + H2O → Diclofenac + D-glucuronate + H+ in the cytosol. Diclofenac Acyl Glucuronide beta-glucuronidase, encoded by 1005421.3.2099_56.peg or 1005421.3.2100_56.peg.
- Di-N-Desethylamiodarone Glucuronide Conjugate (DDEA_Glc) + H2O → Di-N-Desethylamiodarone (DDEA) + D-glucuronate in the cytosol. Di-N-Desethylamiodarone Glucuronide Conjugate (DDEA_Glc) beta-glucuronidase, encoded by 1005421.3.2099_56.peg or 1005421.3.2100_56.peg.
- Desmethylastemozole Glucuronide + H2O → Desmethylastemizole + D-glucuronate in the cytosol. Desmethylastemozole Glucuronide beta-glucuronidase, encoded by 1005421.3.2099_56.peg or 1005421.3.2100_56.peg.
- Digoxin 16-Glucuronide + H2O → Digoxin + D-glucuronate + H+ in the cytosol. Digoxin 16-Glucuronide beta-glucuronidase, encoded by 1005421.3.2099_56.peg or 1005421.3.2100_56.peg.
- Deleobuvir Glucuronide + H2O → Deleobuvir + D-glucuronate + 2 H+ in the cytosol. Deleobuvir Glucuronide beta-glucuronidase, encoded by 1005421.3.2099_56.peg or 1005421.3.2100_56.peg.
- Donepezil Metabolite M11 + H2O → 6-O-Desmethyldonepezil + D-glucuronate in the cytosol. Donepezil Metabolite M11 beta-glucuronidase, encoded by 1005421.3.2099_56.peg or 1005421.3.2100_56.peg.
- Donepezil Metabolite M12 + H2O → 5-O-Desmethyl Donepezil + D-glucuronate in the cytosol. Donepezil Metabolite M12 beta-glucuronidase, encoded by 1005421.3.2099_56.peg or 1005421.3.2100_56.peg.
- Donepezil Metabolite M13 + H2O → Donepezil Metabolite M9 + D-glucuronate in the cytosol. Donepezil Metabolite M13 beta-glucuronidase, encoded by 1005421.3.2099_56.peg or 1005421.3.2100_56.peg.
- Donepezil Metabolite M14 + H2O → Donepezil Metabolite M9 + D-glucuronate in the cytosol. Donepezil Metabolite M14 beta-glucuronidase, encoded by 1005421.3.2099_56.peg or 1005421.3.2100_56.peg.
- Etravarine Dihydroxylated Glucuronide + H2O → Etravarine Dihydroxylated (M4, M5, M6) + D-glucuronate + H+ in the cytosol. Etravarine Dihydroxylated Glucuronide beta-glucuronidase, encoded by 1005421.3.2099_56.peg or 1005421.3.2100_56.peg.
- Dihydroxyvoriconazole Glucuronide + H2O → Dihydroxyvoriconazole + D-glucuronate + H+ in the cytosol. Dihydroxyvoriconazole Glucuronide beta-glucuronidase, encoded by 1005421.3.2099_56.peg or 1005421.3.2100_56.peg.
- Dextrorphan O-Glucuronide + H2O → Dextrorphan + D-glucuronate + H+ in the cytosol. Dextrorphan O-Glucuronide beta-glucuronidase, encoded by 1005421.3.2099_56.peg or 1005421.3.2100_56.peg.
- Efavirenz Glucuronide + H2O → Efavirenz + D-glucuronate + H+ in the cytosol. Efavirenz Glucuronide beta-glucuronidase, encoded by 1005421.3.2099_56.peg or 1005421.3.2100_56.peg.
- Eltrombopag Glucuronide (M2) + H2O → Eltrombopag + D-glucuronate + H+ in the cytosol. Eltrombopag Glucuronide (M2) beta-glucuronidase, encoded by 1005421.3.2099_56.peg or 1005421.3.2100_56.peg.
- Eltrombopag M4 (Glucuronide Conjugate) + H2O → D-glucuronate + H+ + Sb_Y (Intermediate Of M4) in the cytosol. Eltrombopag M4 (Glucuronide Conjugate) beta-glucuronidase, encoded by 1005421.3.2099_56.peg or 1005421.3.2100_56.peg.
- 17beta-estradiol 3-glucosiduronic acid + H2O → Estradiol c + D-glucuronate + H+ in the cytosol. Estradiol-17-glucuronide beta-glucuronidase, encoded by 1005421.3.2099_56.peg or 1005421.3.2100_56.peg.
- 16-Glucuronide-estriol + H2O → Estriol c + D-glucuronate + H+ in the cytosol. Estriol-16-glucuronide beta-glucuronidase, encoded by 1005421.3.2099_56.peg or 1005421.3.2100_56.peg.
- estrone 3-glucosiduronic acid + H2O → Estrone cytosol + D-glucuronate + H+ in the cytosol. Estrone-3-glucuronide beta-glucuronidase, encoded by 1005421.3.2099_56.peg or 1005421.3.2100_56.peg.
- Ezetimibe Glucuronide + H2O → Ezetimibe + D-glucuronate in the cytosol. Ezetimibe Glucuronide beta-glucuronidase, encoded by 1005421.3.2099_56.peg or 1005421.3.2100_56.peg.
- 5-Fluorocytosine + H2O + H+ → 5-Fluorouracil + Ammonium in the cytosol. Cytosine Deaminase (5-Fluorocytosine), encoded by 1005421.3.404.peg.
- 5-Fluorocytosine + H2O + H+ → 5-Fluorouracil + Ammonium in the periplasm. Cytosine Deaminase (5-Fluorocytosine), periplasmatic, no gene assigned.
- fluvstatin-glucuronide + H2O → fluvastatin + D-glucuronate in the cytosol. fluvstatin-glucuronide beta-glucuronidase, encoded by 1005421.3.2099_56.peg or 1005421.3.2100_56.peg.
- des-isopropyl-dihydro-fluvastatin-tetranor-glucuronide + H2O → des-isopropyl-dihydro-fluvastatin-tetranor + D-glucuronate in the cytosol. des-isopropyl-dihydro-fluvastatin-tetranor-glucuronide beta-glucuronidase, encoded by 1005421.3.2099_56.peg or 1005421.3.2100_56.peg.
- Galantamine Glucuronide + H2O → D-glucuronate + Galantamine in the cytosol. Galantamine Glucuronide beta-glucuronidase, encoded by 1005421.3.2099_56.peg or 1005421.3.2100_56.peg.
- Gemfibrozil 1-O-Beta-Glucuronide + H2O → D-glucuronate + Gemfibrozil + H+ in the cytosol. Gemfibrozil 1-O-Beta-Glucuronide beta-glucuronidase, encoded by 1005421.3.2099_56.peg or 1005421.3.2100_56.peg.
- M3 Glucuronide + H2O → D-glucuronate + Gemfibrozil M3 (Benzoic Acid Metabolite) + H+ in the cytosol. M3 Glucuronide beta-glucuronidase, encoded by 1005421.3.2099_56.peg or 1005421.3.2100_56.peg.

Subsystem: Drug metabolism